Pantothenate and CoA biosynthesis - Sphingomonas sp. LM7
KEGG pathway splm00770
Organism: Sphingomonas sp. LM7 (Prokaryotes > Bacteria > Alphaproteobacteria > Sphingomonas)
Genes are placed on KEGG's reference pathway by orthology. The organism may not use every step.
Class: Metabolism > Metabolism of cofactors and vitamins

Coenzyme A biosynthesis, pantothenate => CoA (module M00120, complete in this genome)
Step 1: Pantothenate => D-4'-Phosphopantothenate. ATP + Pantothenate <=> ADP + D-4'-Phosphopantothenate (R03018, EC 2.7.1.33). Catalysed by type III pantothenate kinase: BXU08_04490.
Step 2: D-4'-Phosphopantothenate => (R)-4'-Phosphopantothenoyl-L-cysteine. CTP + D-4'-Phosphopantothenate + L-Cysteine <=> CMP + Diphosphate + (R)-4'-Phosphopantothenoyl-L-cysteine (R04231, EC 6.3.2.5). Catalysed by phosphopantothenoylcysteine decarboxylase / phosphopantothenate---cysteine ligase: BXU08_19555.
Step 3: (R)-4'-Phosphopantothenoyl-L-cysteine => Pantetheine 4'-phosphate. (R)-4'-Phosphopantothenoyl-L-cysteine <=> Pantetheine 4'-phosphate + CO2 (R03269, EC 4.1.1.36). Catalysed by phosphopantothenoylcysteine decarboxylase / phosphopantothenate---cysteine ligase: BXU08_19555.
Step 4: Pantetheine 4'-phosphate <=> Dephospho-CoA. ATP + Pantetheine 4'-phosphate <=> Diphosphate + Dephospho-CoA (R03035, EC 2.7.7.3). Catalysed by pantetheine-phosphate adenylyltransferase: BXU08_13010.
Step 5: Dephospho-CoA => CoA. ATP + Dephospho-CoA <=> ADP + CoA (R00130, EC 2.7.1.24). Catalysed by dephospho-CoA kinase: BXU08_14280.

Pantothenate biosynthesis, valine/L-aspartate => pantothenate (module M00119, partly present)
Step 1: L-Valine <=> 3-Methyl-2-oxobutanoic acid. L-Valine + 2-Oxoglutarate <=> 3-Methyl-2-oxobutanoic acid + L-Glutamate (R01214, EC 2.6.1.42). Catalysed by branched-chain amino acid aminotransferase: BXU08_18285.
Step 2: 3-Methyl-2-oxobutanoic acid => 2-Dehydropantoate. 5,10-Methylenetetrahydrofolate + 3-Methyl-2-oxobutanoic acid + H2O <=> Tetrahydrofolate + 2-Dehydropantoate (R01226, EC 2.1.2.11). Catalysed by 3-methyl-2-oxobutanoate hydroxymethyltransferase: BXU08_18785.
Step 3: 2-Dehydropantoate <=> (R)-Pantoate. (R)-Pantoate + NADP+ <=> 2-Dehydropantoate + NADPH + H+ (R02472, EC 1.1.1.169). Catalysed by 2-dehydropantoate 2-reductase: BXU08_07690.
Step 4: New starting compound: L-Aspartate => beta-Alanine. Reaction R00489. No gene is listed for this step.
Step 5: (R)-Pantoate + beta-Alanine => Pantothenate. ATP + (R)-Pantoate + beta-Alanine <=> AMP + Diphosphate + Pantothenate (R02473, EC 6.3.2.1). Catalysed by pantoate--beta-alanine ligase: BXU08_14910.

Further reactions
* 3-Aminopropanal => beta-Alanine. 3-Aminopropanal + NAD+ + H2O <=> beta-Alanine + NADH + H+ (R00904, EC 1.2.1.3). Catalysed by aldehyde dehydrogenase (NAD+): BXU08_09395.
* Pantetheine 4'-phosphate <=> Dephospho-CoA. Dephospho-CoA + H2O <=> Pantetheine 4'-phosphate + AMP (R03036, EC 3.6.1.9). Catalysed by nucleoside triphosphate diphosphatase: BXU08_04910.
* CoA + Apo-[acyl-carrier protein] => Acyl-carrier protein + Adenosine 3',5'-bisphosphate. CoA + Apo-[acyl-carrier protein] <=> Adenosine 3',5'-bisphosphate + Acyl-carrier protein (R01625, EC 2.7.8.7). Catalysed by holo-[acyl-carrier protein] synthase: BXU08_15245.
* Pyruvate => (S)-2-Acetolactate. (S)-2-Acetolactate + CO2 <=> 2 Pyruvate (R00226, EC 2.2.1.6). Catalysed by acetolactate synthase I/II/III large subunit: BXU08_01270, BXU08_18365, BXU08_18895; acetolactate synthase I/III small subunit: BXU08_01265.
* (S)-2-Acetolactate => (R)-2,3-Dihydroxy-3-methylbutanoate. (R)-2,3-Dihydroxy-3-methylbutanoate + NADP+ <=> (S)-2-Acetolactate + NADPH + H+ (R04439, EC 1.1.1.86). Catalysed by ketol-acid reductoisomerase: BXU08_01260.
* (R)-2,3-Dihydroxy-3-methylbutanoate => 3-Methyl-2-oxobutanoic acid. (R)-2,3-Dihydroxy-3-methylbutanoate <=> 3-Methyl-2-oxobutanoic acid + H2O (R04441, EC 4.2.1.9). Catalysed by dihydroxy-acid dehydratase: BXU08_03945.
* Pantetheine => Pantetheine 4'-phosphate. ATP + Pantetheine <=> ADP + Pantetheine 4'-phosphate (R02971, EC 2.7.1.33). Catalysed by type III pantothenate kinase: BXU08_04490.
* N-((R)-Pantothenoyl)-L-cysteine => (R)-4'-Phosphopantothenoyl-L-cysteine. ATP + N-((R)-Pantothenoyl)-L-cysteine <=> ADP + (R)-4'-Phosphopantothenoyl-L-cysteine (R04391, EC 2.7.1.33). Catalysed by type III pantothenate kinase: BXU08_04490.

Modules complete in this genome
* Valine/isoleucine biosynthesis, pyruvate => valine / 2-oxobutanoate => isoleucine (M00019)
* Coenzyme A biosynthesis, pantothenate => CoA (M00120)
